A KEGG organism pathway
Organism: Flavobacteriaceae bacterium 3519-10 (Prokaryotes > Bacteria > Bacteroidota > unclassified Flavobacteriaceae)
Genes are placed on KEGG's reference pathway by orthology. The organism may not use every step.

Reaction sequence 1
1. Phosphoenolpyruvate + CO2 => Oxaloacetate. Orthophosphate + Oxaloacetate <=> H2O + Phosphoenolpyruvate + CO2 (R00345, EC 4.1.1.31). Catalysed by phosphoenolpyruvate carboxylase: FIC_00592.
2. Oxaloacetate => (S)-Malate. (S)-Malate + NAD+ <=> Oxaloacetate + NADH + H+ (R00342, EC 1.1.1.37). Catalysed by malate dehydrogenase: FIC_02092.

Reaction sequence 2 (genes listed for only part of it)
1. CO2 + D-Ribulose 1,5-bisphosphate => 3-Phospho-D-glycerate. Reaction R00024. No gene is listed for this step.
2. 3-Phospho-D-glycerate => 3-Phospho-D-glyceroyl phosphate. ATP + 3-Phospho-D-glycerate <=> ADP + 3-Phospho-D-glyceroyl phosphate (R01512, EC 2.7.2.3). Catalysed by phosphoglycerate kinase: FIC_02582.
3. 3-Phospho-D-glyceroyl phosphate => D-Glyceraldehyde 3-phosphate. D-Glyceraldehyde 3-phosphate + Orthophosphate + NAD+ <=> 3-Phospho-D-glyceroyl phosphate + NADH + H+ (R01061, EC 1.2.1.12). Catalysed by glyceraldehyde 3-phosphate dehydrogenase (phosphorylating): FIC_00681.
4. D-Glyceraldehyde 3-phosphate <=> Glycerone phosphate (R01015, EC 5.3.1.1). Catalysed by triosephosphate isomerase (TIM): FIC_01463.
5. D-Glyceraldehyde 3-phosphate + Glycerone phosphate => D-Fructose 1,6-bisphosphate. D-Fructose 1,6-bisphosphate <=> Glycerone phosphate + D-Glyceraldehyde 3-phosphate (R01068, EC 4.1.2.13). Catalysed by fructose-bisphosphate aldolase, class II: FIC_02496.
6. D-Fructose 1,6-bisphosphate => D-Fructose 6-phosphate. D-Fructose 1,6-bisphosphate + H2O <=> D-Fructose 6-phosphate + Orthophosphate (R00762, EC 3.1.3.11). Catalysed by fructose-1,6-bisphosphatase I: FIC_01896.
7. D-Fructose 6-phosphate + D-Glyceraldehyde 3-phosphate <=> D-Erythrose 4-phosphate + D-Xylulose 5-phosphate (R01067, EC 2.2.1.1). Catalysed by transketolase: FIC_00505, FIC_00506.
8. D-Erythrose 4-phosphate + Glycerone phosphate => Sedoheptulose 1,7-bisphosphate. Sedoheptulose 1,7-bisphosphate <=> Glycerone phosphate + D-Erythrose 4-phosphate (R01829, EC 4.1.2.13). Catalysed by fructose-bisphosphate aldolase, class II: FIC_02496.
9. From the product of step 7: D-Erythrose 4-phosphate + D-Fructose 6-phosphate => Sedoheptulose 7-phosphate + D-Glyceraldehyde 3-phosphate. Sedoheptulose 7-phosphate + D-Glyceraldehyde 3-phosphate <=> D-Erythrose 4-phosphate + D-Fructose 6-phosphate (R08575, EC 2.2.1.2). Catalysed by transaldolase: FIC_01004.
10. From the product of step 8: Sedoheptulose 1,7-bisphosphate => Sedoheptulose 7-phosphate. Reaction R01845. No gene is listed for this step.
11. Sedoheptulose 7-phosphate + D-Glyceraldehyde 3-phosphate <=> D-Ribose 5-phosphate + D-Xylulose 5-phosphate (R01641, EC 2.2.1.1). Catalysed by transketolase: FIC_00505, FIC_00506.
12. D-Ribose 5-phosphate <=> D-Ribulose 5-phosphate (R01056, EC 5.3.1.6). Catalysed by ribose 5-phosphate isomerase B: FIC_00001.
13. From the product of step 11: D-Xylulose 5-phosphate => D-Ribulose 5-phosphate. D-Ribulose 5-phosphate <=> D-Xylulose 5-phosphate (R01529, EC 5.1.3.1). Catalysed by ribulose-phosphate 3-epimerase: FIC_01357.
14. D-Ribulose 5-phosphate => D-Ribulose 1,5-bisphosphate. Reaction R01523. No gene is listed for this step.

Further reactions
Oxaloacetate => Phosphoenolpyruvate. ATP + Oxaloacetate <=> ADP + Phosphoenolpyruvate + CO2 (R00341, EC 4.1.1.49). Catalysed by phosphoenolpyruvate carboxykinase (ATP): FIC_02307.
(S)-Malate <=> Pyruvate + CO2. (S)-Malate + NADP+ <=> Pyruvate + CO2 + NADPH + H+ (R00216, EC 1.1.1.40). Catalysed by malate dehydrogenase (oxaloacetate-decarboxylating)(NADP+): FIC_02253.

The pathway described above: Carbon fixation in photosynthetic organisms - Flavobacteriaceae bacterium 3519-10
KEGG pathway fba00710
Class: Metabolism > Energy metabolism

Modules complete in this genome
CAM (Crassulacean acid metabolism), dark (M00168)
